Purine metabolism in Saccharomyces cerevisiae
Subsystem of Lahtvee2016 - Automatically generated model for S. cerevisiae - etoh60_1 (BioModels MODEL1511100006), a genome-scale metabolic model of Saccharomyces cerevisiae. It holds 21 reactions.

- ATP + L-aspartate + 1-(5-phospho-D-ribosyl)-5-amino-4-imidazolecarboxylate <=> ADP + (2S)-2-[5-amino-1-(5-phospho-beta-D-ribosyl)imidazole-4-carboxamido]succinic acid + phosphate in the cytosol. Phosphoribosylaminoimidazole-succinocarboxamide synthase (EC 6.3.2.6), no gene assigned.
- (2S)-2-[5-amino-1-(5-phospho-beta-D-ribosyl)imidazole-4-carboxamido]succinic acid <=> fumarate + 5-amino-1-(5-phospho-D-ribosyl)imidazole-4-carboxamide in the cytosol. Adenylosuccinate lyase (EC 4.3.2.2), no gene assigned.
- 10-formyltetrahydrofolate + 5-amino-1-(5-phospho-D-ribosyl)imidazole-4-carboxamide <=> 5-formamido-1-(5-phospho-D-ribosyl)imidazole-4-carboxamide + tetrahydrofolate in the cytosol. Phosphoribosylaminoimidazolecarboxamide formyltransferase (EC 2.1.2.3), no gene assigned.
- 5-formamido-1-(5-phospho-D-ribosyl)imidazole-4-carboxamide <=> IMP + H2O in the cytosol. IMP cyclohydrolase (EC 3.5.4.10), no gene assigned.
- IMP + GTP + L-aspartate => GDP + N6-(1,2-dicarboxyethyl)-AMP + phosphate in the cytosol. Adenylosuccinate synthetase (EC 6.3.4.4), no gene assigned.
- N6-(1,2-dicarboxyethyl)-AMP <=> AMP + fumarate in the cytosol. Adenylosuccinate lyase (EC 4.3.2.2), no gene assigned.
- IMP + NAD(+) + H2O => xanthosine 5'-phosphate + NADH in the cytosol. Probable inosine-5'-monophosphate dehydrogenase IMD3 (EC 1.1.1.205), no gene assigned.
- xanthosine 5'-phosphate + ATP + L-glutamine + H2O => AMP + GMP + L-glutamate + diphosphate in the cytosol. GMP synthase [glutamine-hydrolyzing] (EC 6.3.5.2), no gene assigned.
- GMP + ATP <=> ADP + GDP in the cytosol. Guanylate kinase (EC 2.7.4.8), no gene assigned.
- GMP + dATP <=> GDP + dADP in the cytosol. Guanylate kinase (EC 2.7.4.8), no gene assigned.
- 1-(5-phospho-D-ribosyl)-5-amino-4-imidazolecarboxylate <=> 5-amino-1-(5-phospho-D-ribosyl)imidazole + CO2 in the cytosol. Phosphoribosylaminoimidazole carboxylase (EC 4.1.1.21), no gene assigned.
- L-glutamine + 5-phospho-alpha-D-ribose 1-diphosphate + H2O => 5-phospho-D-ribosylamine + L-glutamate + diphosphate in the cytosol. Amidophosphoribosyltransferase (EC 2.4.2.14), no gene assigned.
- ATP + glycine + 5-phospho-D-ribosylamine <=> ADP + N(1)-(5-phospho-D-ribosyl)glycinamide + phosphate in the cytosol. Phosphoribosylamine--glycine ligase (EC 6.3.4.13), no gene assigned.
- 10-formyltetrahydrofolate + N(1)-(5-phospho-D-ribosyl)glycinamide => tetrahydrofolate + N(2)-formyl-N(1)-(5-phospho-D-ribosyl)glycinamide in the cytosol. Phosphoribosylglycinamide formyltransferase (EC 2.1.2.2), no gene assigned.
- ATP + L-glutamine + N(2)-formyl-N(1)-(5-phospho-D-ribosyl)glycinamide + H2O => ADP + L-glutamate + 2-formamido-N(1)-(5-phospho-D-ribosyl)acetamidine + phosphate in the cytosol. Phosphoribosylformylglycinamidine synthase (EC 6.3.5.3), no gene assigned.
- ATP + 2-formamido-N(1)-(5-phospho-D-ribosyl)acetamidine => ADP + 5-amino-1-(5-phospho-D-ribosyl)imidazole + phosphate in the cytosol. Phosphoribosylformylglycinamidine cyclo-ligase (EC 6.3.3.1), no gene assigned.
- AMP + H2O => IMP + NH3 in the cytosol. AMP deaminase (EC 3.5.4.6), no gene assigned.
- ADP + ATP => P1,P4-bis(5'-adenosyl) tetraphosphate + phosphate in the cytosol. ATP adenylyltransferase (EC 2.7.7.53), no gene assigned.
- ATP => 3',5'-cyclic AMP + diphosphate in the cytosol. Adenylate cyclase (EC 4.6.1.1), no gene assigned.
- 3',5'-cyclic AMP + H2O => AMP in the cytosol. 3',5'-cyclic-nucleotide phosphodiesterase 1 (EC 3.1.4.17), no gene assigned.
- dGMP + ATP <=> dGDP + ADP in the cytosol. Guanylate kinase (EC 2.7.4.8), no gene assigned.